One subsystem of ecModel_batch (SysBioChalmers/EnzymeConstrained_humanModels), a genome-scale metabolic model of Homo sapiens: 326 reactions and 21 genes (part 1 of 6).

1. HMR_5258
   albumin + 608 ATP + 1216 H2O → 608 ADP + 63 alanine + 27 arginine + 17 asparagine + 36 aspartate + 35 cysteine + 62 glutamate + 20 glutamine + 13 glycine + 619 H+ + 16 histidine + 9 isoleucine + 64 leucine + 60 lysine + 7 methionine + 35 phenylalanine + 608 Pi + 24 proline + 28 serine + 29 threonine + 2 tryptophan + 19 tyrosine + 43 valine  (cytosol)
   Genes: ALB

2. HMR_5260
   antichymotrypsin + 422 ATP + 844 H2O → 422 ADP + 34 alanine + 16 arginine + 19 asparagine + 25 aspartate + 3 cysteine + 29 glutamate + 17 glutamine + 16 glycine + 434 H+ + 9 histidine + 20 isoleucine + 59 leucine + 26 lysine + 14 methionine + 25 phenylalanine + 422 Pi + 16 proline + 30 serine + 29 threonine + 3 tryptophan + 9 tyrosine + 24 valine  (cytosol)

3. HMR_5262
   antitrypsin + 417 ATP + 834 H2O → 417 ADP + 26 alanine + 7 arginine + 19 asparagine + 24 aspartate + 3 cysteine + 32 glutamate + 18 glutamine + 24 glycine + 432 H+ + 13 histidine + 20 isoleucine + 51 leucine + 34 lysine + 10 methionine + 27 phenylalanine + 417 Pi + 19 proline + 25 serine + 30 threonine + 3 tryptophan + 6 tyrosine + 27 valine  (cytosol)

4. HMR_5264
   apoB100 + 4560 ATP + 9120 H2O → 4560 ADP + 275 alanine + 150 arginine + 247 asparagine + 233 aspartate + 25 cysteine + 298 glutamate + 230 glutamine + 207 glycine + 4584 H+ + 115 histidine + 285 isoleucine + 533 leucine + 357 lysine + 79 methionine + 224 phenylalanine + 4560 Pi + 171 proline + 392 serine + 300 threonine + 37 tryptophan + 151 tyrosine + 252 valine  (cytosol)

5. HMR_5266
   apo-[ACP] + 123 ATP + 246 H2O → 123 ADP + 11 alanine + 9 arginine + asparagine + 8 aspartate + 2 cysteine + 5 glutamate + 7 glutamine + 6 glycine + 123 H+ + histidine + 4 isoleucine + 20 leucine + 4 lysine + 5 methionine + 3 phenylalanine + 123 Pi + 9 proline + 8 serine + 6 threonine + 4 tyrosine + 11 valine  (cytosol)

6. HMR_5267
   86 ATP + 172 H2O + mitoApo-[ACP] → 86 ADP + 3 alanine + arginine + asparagine + 13 aspartate + cysteine + 9 glutamate + 3 glutamine + 3 glycine + 100 H+ + histidine + 8 isoleucine + 10 leucine + 7 lysine + 5 methionine + 3 phenylalanine + 86 Pi + 5 proline + 3 serine + threonine + 4 tyrosine + 6 valine  (mitochondria)

7. HMR_5268
   apoC1 + 82 ATP + 164 H2O → 82 ADP + 5 alanine + 4 arginine + asparagine + 4 aspartate + 8 glutamate + 3 glutamine + 3 glycine + 81 H+ + 4 isoleucine + 12 leucine + 9 lysine + 2 methionine + 4 phenylalanine + 82 Pi + 4 proline + 9 serine + 3 threonine + tryptophan + 7 valine  (cytosol)

8. HMR_5269
   apoC2 + 100 ATP + 200 H2O → 100 ADP + 7 alanine + 2 arginine + asparagine + 4 aspartate + 8 glutamate + 8 glutamine + 5 glycine + 104 H+ + isoleucine + 15 leucine + 6 lysine + 3 methionine + 4 phenylalanine + 100 Pi + 5 proline + 9 serine + 10 threonine + tryptophan + 5 tyrosine + 7 valine  (cytosol)

9. HMR_5270
   apoC3 + 98 ATP + 196 H2O → 98 ADP + 15 alanine + 4 arginine + 7 aspartate + 5 glutamate + 6 glutamine + 3 glycine + 100 H+ + histidine + 11 leucine + 6 lysine + 3 methionine + 4 phenylalanine + 98 Pi + 3 proline + 12 serine + 5 threonine + 3 tryptophan + 2 tyrosine + 9 valine  (cytosol)

10. HMR_5271
   2673 ATP + fibrinogen + 5346 H2O → 2673 ADP + 134 alanine + 134 arginine + 138 asparagine + 176 aspartate + 48 cysteine + 186 glutamate + 110 glutamine + 262 glycine + 2747 H+ + 62 histidine + 104 isoleucine + 166 leucine + 154 lysine + 48 methionine + 98 phenylalanine + 2673 Pi + 114 proline + 278 serine + 182 threonine + 60 tryptophan + 98 tyrosine + 122 valine  (cytosol)

11. HMR_5273
   405 ATP + 810 H2O + haptoglobin → 405 ADP + 30 alanine + 9 arginine + 21 asparagine + 25 aspartate + 12 cysteine + 25 glutamate + 17 glutamine + 31 glycine + 411 H+ + 13 histidine + 18 isoleucine + 31 leucine + 35 lysine + 5 methionine + 8 phenylalanine + 405 Pi + 21 proline + 18 serine + 22 threonine + 8 tryptophan + 21 tyrosine + 36 valine  (cytosol)

12. HMR_5275
   809 ATP + 1618 H2O + plasminogen → 809 ADP + 37 alanine + 42 arginine + 40 asparagine + 36 aspartate + 48 cysteine + 56 glutamate + 31 glutamine + 62 glycine + 810 H+ + 24 histidine + 22 isoleucine + 48 leucine + 49 lysine + 11 methionine + 21 phenylalanine + 809 Pi + 69 proline + 56 serine + 61 threonine + 19 tryptophan + 30 tyrosine + 48 valine  (cytosol)

13. HMR_5277
   621 ATP + 1242 H2O + prothrombin → 621 ADP + 42 alanine + 44 arginine + 25 asparagine + 35 aspartate + 26 cysteine + 51 glutamate + 26 glutamine + 49 glycine + 634 H+ + 13 histidine + 22 isoleucine + 51 leucine + 29 lysine + 9 methionine + 21 phenylalanine + 621 Pi + 33 proline + 38 serine + 36 threonine + 14 tryptophan + 21 tyrosine + 37 valine  (cytosol)

14. HMR_5279
   m00186c + 697 ATP + 1394 H2O → 697 ADP + 61 alanine + 27 arginine + 34 asparagine + 45 aspartate + 40 cysteine + 42 glutamate + 17 glutamine + 52 glycine + 699 H+ + 19 histidine + 15 isoleucine + 65 leucine + 58 lysine + 10 methionine + 28 phenylalanine + 697 Pi + 32 proline + 41 serine + 30 threonine + 8 tryptophan + 26 tyrosine + 48 valine  (cytosol)

15. HMR_5281
   apoE + 316 ATP + 632 H2O → 316 ADP + 39 alanine + 34 arginine + asparagine + 11 aspartate + 2 cysteine + 40 glutamate + 32 glutamine + 18 glycine + 320 H+ + 2 histidine + 2 isoleucine + 41 leucine + 13 lysine + 8 methionine + 4 phenylalanine + 316 Pi + 8 proline + 14 serine + 12 threonine + 8 tryptophan + 4 tyrosine + 24 valine  (cytosol)

16. HMR_5283
   apoA1 + 266 ATP + 532 H2O → 266 ADP + 23 alanine + 17 arginine + 5 asparagine + 16 aspartate + 30 glutamate + 19 glutamine + 11 glycine + 273 H+ + 6 histidine + 41 leucine + 22 lysine + 4 methionine + 8 phenylalanine + 266 Pi + 10 proline + 16 serine + 12 threonine + 5 tryptophan + 7 tyrosine + 15 valine  (cytosol)

17. HMR_5291
   474 ATP + 948 H2O + LPL → 474 ADP + 34 alanine + 22 arginine + 20 asparagine + 22 aspartate + 10 cysteine + 31 glutamate + 13 glutamine + 32 glycine + 470 H+ + 16 histidine + 25 isoleucine + 38 leucine + 35 lysine + 7 methionine + 21 phenylalanine + 474 Pi + 20 proline + 43 serine + 25 threonine + 9 tryptophan + 17 tyrosine + 35 valine  (lysosome)

18. HMR_9817
   104 ATP + 208 H2O + thioredoxin → 104 ADP + 8 alanine + 3 asparagine + 7 aspartate + 5 cysteine + 10 glutamate + 5 glutamine + 5 glycine + 109 H+ + histidine + 4 isoleucine + 6 leucine + 12 lysine + 3 methionine + 9 phenylalanine + 104 Pi + 3 proline + 7 serine + 4 threonine + tryptophan + tyrosine + 11 valine  (cytosol)

19. HMR_9818
   165 ATP + 330 H2O + mitothioredoxin → 165 ADP + 11 alanine + 9 arginine + 4 asparagine + 12 aspartate + 3 cysteine + 6 glutamate + 10 glutamine + 10 glycine + 163 H+ + 3 histidine + 9 isoleucine + 15 leucine + 11 lysine + 4 methionine + 6 phenylalanine + 165 Pi + 12 proline + 8 serine + 12 threonine + 2 tryptophan + 2 tyrosine + 17 valine  (cytosol)

20. (arm)
   albumin + 608 ATP + 1216 H2O → pmet_HMR_5259  (lysosome)
   Genes: CTSA or CTSG or LGMN or CTSZ or CTSH or CTSC or CTSD or NAPSA or CTSL or CTSV or CTSK or CTSS or CTSB or TPP1 or CTSW or CTSF or CTSE or CTSO

21. (No1)
   1.5632e-07 prot_P10619 [extracellular] + pmet_HMR_5259 [lysosome] → 608 ADP [lysosome] + 63 alanine [lysosome] + 27 arginine [lysosome] + 17 asparagine [lysosome] + 36 aspartate [lysosome] + 35 cysteine [lysosome] + 62 glutamate [lysosome] + 20 glutamine [lysosome] + 13 glycine [lysosome] + 619 H+ [cytosol] + 16 histidine [lysosome] + 9 isoleucine [lysosome] + 64 leucine [lysosome] + 60 lysine [lysosome] + 7 methionine [lysosome] + 35 phenylalanine [lysosome] + 608 Pi [lysosome] + 24 proline [lysosome] + 28 serine [lysosome] + 29 threonine [lysosome] + 2 tryptophan [lysosome] + 19 tyrosine [lysosome] + 43 valine [lysosome]
   Genes: CTSA

22. (No2)
   pmet_HMR_5259 [lysosome] + 2.7778e-06 prot_P08311 [extracellular] → 608 ADP [lysosome] + 63 alanine [lysosome] + 27 arginine [lysosome] + 17 asparagine [lysosome] + 36 aspartate [lysosome] + 35 cysteine [lysosome] + 62 glutamate [lysosome] + 20 glutamine [lysosome] + 13 glycine [lysosome] + 619 H+ [cytosol] + 16 histidine [lysosome] + 9 isoleucine [lysosome] + 64 leucine [lysosome] + 60 lysine [lysosome] + 7 methionine [lysosome] + 35 phenylalanine [lysosome] + 608 Pi [lysosome] + 24 proline [lysosome] + 28 serine [lysosome] + 29 threonine [lysosome] + 2 tryptophan [lysosome] + 19 tyrosine [lysosome] + 43 valine [lysosome]
   Genes: CTSG

23. (No3)
   pmet_HMR_5259 [lysosome] + 6.0386e-06 prot_Q99538 [extracellular] → 608 ADP [lysosome] + 63 alanine [lysosome] + 27 arginine [lysosome] + 17 asparagine [lysosome] + 36 aspartate [lysosome] + 35 cysteine [lysosome] + 62 glutamate [lysosome] + 20 glutamine [lysosome] + 13 glycine [lysosome] + 619 H+ [cytosol] + 16 histidine [lysosome] + 9 isoleucine [lysosome] + 64 leucine [lysosome] + 60 lysine [lysosome] + 7 methionine [lysosome] + 35 phenylalanine [lysosome] + 608 Pi [lysosome] + 24 proline [lysosome] + 28 serine [lysosome] + 29 threonine [lysosome] + 2 tryptophan [lysosome] + 19 tyrosine [lysosome] + 43 valine [lysosome]
   Genes: LGMN

24. (No4)
   pmet_HMR_5259 [lysosome] + 4.5687e-05 prot_Q9UBR2 [extracellular] → 608 ADP [lysosome] + 63 alanine [lysosome] + 27 arginine [lysosome] + 17 asparagine [lysosome] + 36 aspartate [lysosome] + 35 cysteine [lysosome] + 62 glutamate [lysosome] + 20 glutamine [lysosome] + 13 glycine [lysosome] + 619 H+ [cytosol] + 16 histidine [lysosome] + 9 isoleucine [lysosome] + 64 leucine [lysosome] + 60 lysine [lysosome] + 7 methionine [lysosome] + 35 phenylalanine [lysosome] + 608 Pi [lysosome] + 24 proline [lysosome] + 28 serine [lysosome] + 29 threonine [lysosome] + 2 tryptophan [lysosome] + 19 tyrosine [lysosome] + 43 valine [lysosome]
   Genes: CTSZ

25. (No5)
   pmet_HMR_5259 [lysosome] + 0.00010979 prot_P09668 [extracellular] → 608 ADP [lysosome] + 63 alanine [lysosome] + 27 arginine [lysosome] + 17 asparagine [lysosome] + 36 aspartate [lysosome] + 35 cysteine [lysosome] + 62 glutamate [lysosome] + 20 glutamine [lysosome] + 13 glycine [lysosome] + 619 H+ [cytosol] + 16 histidine [lysosome] + 9 isoleucine [lysosome] + 64 leucine [lysosome] + 60 lysine [lysosome] + 7 methionine [lysosome] + 35 phenylalanine [lysosome] + 608 Pi [lysosome] + 24 proline [lysosome] + 28 serine [lysosome] + 29 threonine [lysosome] + 2 tryptophan [lysosome] + 19 tyrosine [lysosome] + 43 valine [lysosome]
   Genes: CTSH

26. (No6)
   pmet_HMR_5259 [lysosome] + 9.4805e-07 prot_P53634 [extracellular] → 608 ADP [lysosome] + 63 alanine [lysosome] + 27 arginine [lysosome] + 17 asparagine [lysosome] + 36 aspartate [lysosome] + 35 cysteine [lysosome] + 62 glutamate [lysosome] + 20 glutamine [lysosome] + 13 glycine [lysosome] + 619 H+ [cytosol] + 16 histidine [lysosome] + 9 isoleucine [lysosome] + 64 leucine [lysosome] + 60 lysine [lysosome] + 7 methionine [lysosome] + 35 phenylalanine [lysosome] + 608 Pi [lysosome] + 24 proline [lysosome] + 28 serine [lysosome] + 29 threonine [lysosome] + 2 tryptophan [lysosome] + 19 tyrosine [lysosome] + 43 valine [lysosome]
   Genes: CTSC

27. (No7)
   pmet_HMR_5259 [lysosome] + 8.8464e-06 prot_P07339 [extracellular] → 608 ADP [lysosome] + 63 alanine [lysosome] + 27 arginine [lysosome] + 17 asparagine [lysosome] + 36 aspartate [lysosome] + 35 cysteine [lysosome] + 62 glutamate [lysosome] + 20 glutamine [lysosome] + 13 glycine [lysosome] + 619 H+ [cytosol] + 16 histidine [lysosome] + 9 isoleucine [lysosome] + 64 leucine [lysosome] + 60 lysine [lysosome] + 7 methionine [lysosome] + 35 phenylalanine [lysosome] + 608 Pi [lysosome] + 24 proline [lysosome] + 28 serine [lysosome] + 29 threonine [lysosome] + 2 tryptophan [lysosome] + 19 tyrosine [lysosome] + 43 valine [lysosome]
   Genes: CTSD

28. (No8)
   pmet_HMR_5259 [lysosome] + 7.716e-07 prot_O96009 [extracellular] → 608 ADP [lysosome] + 63 alanine [lysosome] + 27 arginine [lysosome] + 17 asparagine [lysosome] + 36 aspartate [lysosome] + 35 cysteine [lysosome] + 62 glutamate [lysosome] + 20 glutamine [lysosome] + 13 glycine [lysosome] + 619 H+ [cytosol] + 16 histidine [lysosome] + 9 isoleucine [lysosome] + 64 leucine [lysosome] + 60 lysine [lysosome] + 7 methionine [lysosome] + 35 phenylalanine [lysosome] + 608 Pi [lysosome] + 24 proline [lysosome] + 28 serine [lysosome] + 29 threonine [lysosome] + 2 tryptophan [lysosome] + 19 tyrosine [lysosome] + 43 valine [lysosome]
   Genes: NAPSA

29. (No9)
   pmet_HMR_5259 [lysosome] + 5.5556e-06 prot_P07711 [extracellular] → 608 ADP [lysosome] + 63 alanine [lysosome] + 27 arginine [lysosome] + 17 asparagine [lysosome] + 36 aspartate [lysosome] + 35 cysteine [lysosome] + 62 glutamate [lysosome] + 20 glutamine [lysosome] + 13 glycine [lysosome] + 619 H+ [cytosol] + 16 histidine [lysosome] + 9 isoleucine [lysosome] + 64 leucine [lysosome] + 60 lysine [lysosome] + 7 methionine [lysosome] + 35 phenylalanine [lysosome] + 608 Pi [lysosome] + 24 proline [lysosome] + 28 serine [lysosome] + 29 threonine [lysosome] + 2 tryptophan [lysosome] + 19 tyrosine [lysosome] + 43 valine [lysosome]
   Genes: CTSL

30. (No10)
   pmet_HMR_5259 [lysosome] + 1.7806e-06 prot_O60911 [extracellular] → 608 ADP [lysosome] + 63 alanine [lysosome] + 27 arginine [lysosome] + 17 asparagine [lysosome] + 36 aspartate [lysosome] + 35 cysteine [lysosome] + 62 glutamate [lysosome] + 20 glutamine [lysosome] + 13 glycine [lysosome] + 619 H+ [cytosol] + 16 histidine [lysosome] + 9 isoleucine [lysosome] + 64 leucine [lysosome] + 60 lysine [lysosome] + 7 methionine [lysosome] + 35 phenylalanine [lysosome] + 608 Pi [lysosome] + 24 proline [lysosome] + 28 serine [lysosome] + 29 threonine [lysosome] + 2 tryptophan [lysosome] + 19 tyrosine [lysosome] + 43 valine [lysosome]
   Genes: CTSV

31. (No11)
   pmet_HMR_5259 [lysosome] + 3.0525e-06 prot_P43235 [extracellular] → 608 ADP [lysosome] + 63 alanine [lysosome] + 27 arginine [lysosome] + 17 asparagine [lysosome] + 36 aspartate [lysosome] + 35 cysteine [lysosome] + 62 glutamate [lysosome] + 20 glutamine [lysosome] + 13 glycine [lysosome] + 619 H+ [cytosol] + 16 histidine [lysosome] + 9 isoleucine [lysosome] + 64 leucine [lysosome] + 60 lysine [lysosome] + 7 methionine [lysosome] + 35 phenylalanine [lysosome] + 608 Pi [lysosome] + 24 proline [lysosome] + 28 serine [lysosome] + 29 threonine [lysosome] + 2 tryptophan [lysosome] + 19 tyrosine [lysosome] + 43 valine [lysosome]
   Genes: CTSK

32. (No12)
   pmet_HMR_5259 [lysosome] + 6.3131e-06 prot_P25774 [extracellular] → 608 ADP [lysosome] + 63 alanine [lysosome] + 27 arginine [lysosome] + 17 asparagine [lysosome] + 36 aspartate [lysosome] + 35 cysteine [lysosome] + 62 glutamate [lysosome] + 20 glutamine [lysosome] + 13 glycine [lysosome] + 619 H+ [cytosol] + 16 histidine [lysosome] + 9 isoleucine [lysosome] + 64 leucine [lysosome] + 60 lysine [lysosome] + 7 methionine [lysosome] + 35 phenylalanine [lysosome] + 608 Pi [lysosome] + 24 proline [lysosome] + 28 serine [lysosome] + 29 threonine [lysosome] + 2 tryptophan [lysosome] + 19 tyrosine [lysosome] + 43 valine [lysosome]
   Genes: CTSS

33. (No13)
   pmet_HMR_5259 [lysosome] + 7.6313e-07 prot_P07858 [extracellular] → 608 ADP [lysosome] + 63 alanine [lysosome] + 27 arginine [lysosome] + 17 asparagine [lysosome] + 36 aspartate [lysosome] + 35 cysteine [lysosome] + 62 glutamate [lysosome] + 20 glutamine [lysosome] + 13 glycine [lysosome] + 619 H+ [cytosol] + 16 histidine [lysosome] + 9 isoleucine [lysosome] + 64 leucine [lysosome] + 60 lysine [lysosome] + 7 methionine [lysosome] + 35 phenylalanine [lysosome] + 608 Pi [lysosome] + 24 proline [lysosome] + 28 serine [lysosome] + 29 threonine [lysosome] + 2 tryptophan [lysosome] + 19 tyrosine [lysosome] + 43 valine [lysosome]
   Genes: CTSB

34. (No14)
   pmet_HMR_5259 [lysosome] + 6.6677e-06 prot_O14773 [extracellular] → 608 ADP [lysosome] + 63 alanine [lysosome] + 27 arginine [lysosome] + 17 asparagine [lysosome] + 36 aspartate [lysosome] + 35 cysteine [lysosome] + 62 glutamate [lysosome] + 20 glutamine [lysosome] + 13 glycine [lysosome] + 619 H+ [cytosol] + 16 histidine [lysosome] + 9 isoleucine [lysosome] + 64 leucine [lysosome] + 60 lysine [lysosome] + 7 methionine [lysosome] + 35 phenylalanine [lysosome] + 608 Pi [lysosome] + 24 proline [lysosome] + 28 serine [lysosome] + 29 threonine [lysosome] + 2 tryptophan [lysosome] + 19 tyrosine [lysosome] + 43 valine [lysosome]
   Genes: TPP1

35. (No15)
   pmet_HMR_5259 [lysosome] + 7.6313e-07 prot_P56202 [extracellular] → 608 ADP [lysosome] + 63 alanine [lysosome] + 27 arginine [lysosome] + 17 asparagine [lysosome] + 36 aspartate [lysosome] + 35 cysteine [lysosome] + 62 glutamate [lysosome] + 20 glutamine [lysosome] + 13 glycine [lysosome] + 619 H+ [cytosol] + 16 histidine [lysosome] + 9 isoleucine [lysosome] + 64 leucine [lysosome] + 60 lysine [lysosome] + 7 methionine [lysosome] + 35 phenylalanine [lysosome] + 608 Pi [lysosome] + 24 proline [lysosome] + 28 serine [lysosome] + 29 threonine [lysosome] + 2 tryptophan [lysosome] + 19 tyrosine [lysosome] + 43 valine [lysosome]
   Genes: CTSW

36. (No16)
   pmet_HMR_5259 [lysosome] + 9.5785e-05 prot_Q9UBX1 [extracellular] → 608 ADP [lysosome] + 63 alanine [lysosome] + 27 arginine [lysosome] + 17 asparagine [lysosome] + 36 aspartate [lysosome] + 35 cysteine [lysosome] + 62 glutamate [lysosome] + 20 glutamine [lysosome] + 13 glycine [lysosome] + 619 H+ [cytosol] + 16 histidine [lysosome] + 9 isoleucine [lysosome] + 64 leucine [lysosome] + 60 lysine [lysosome] + 7 methionine [lysosome] + 35 phenylalanine [lysosome] + 608 Pi [lysosome] + 24 proline [lysosome] + 28 serine [lysosome] + 29 threonine [lysosome] + 2 tryptophan [lysosome] + 19 tyrosine [lysosome] + 43 valine [lysosome]
   Genes: CTSF

37. (No17)
   pmet_HMR_5259 [lysosome] + 7.716e-07 prot_P14091 [extracellular] → 608 ADP [lysosome] + 63 alanine [lysosome] + 27 arginine [lysosome] + 17 asparagine [lysosome] + 36 aspartate [lysosome] + 35 cysteine [lysosome] + 62 glutamate [lysosome] + 20 glutamine [lysosome] + 13 glycine [lysosome] + 619 H+ [cytosol] + 16 histidine [lysosome] + 9 isoleucine [lysosome] + 64 leucine [lysosome] + 60 lysine [lysosome] + 7 methionine [lysosome] + 35 phenylalanine [lysosome] + 608 Pi [lysosome] + 24 proline [lysosome] + 28 serine [lysosome] + 29 threonine [lysosome] + 2 tryptophan [lysosome] + 19 tyrosine [lysosome] + 43 valine [lysosome]
   Genes: CTSE

38. (No18)
   pmet_HMR_5259 [lysosome] + 7.6313e-07 prot_P43234 [extracellular] → 608 ADP [lysosome] + 63 alanine [lysosome] + 27 arginine [lysosome] + 17 asparagine [lysosome] + 36 aspartate [lysosome] + 35 cysteine [lysosome] + 62 glutamate [lysosome] + 20 glutamine [lysosome] + 13 glycine [lysosome] + 619 H+ [cytosol] + 16 histidine [lysosome] + 9 isoleucine [lysosome] + 64 leucine [lysosome] + 60 lysine [lysosome] + 7 methionine [lysosome] + 35 phenylalanine [lysosome] + 608 Pi [lysosome] + 24 proline [lysosome] + 28 serine [lysosome] + 29 threonine [lysosome] + 2 tryptophan [lysosome] + 19 tyrosine [lysosome] + 43 valine [lysosome]
   Genes: CTSO

39. (arm)
   antichymotrypsin + 422 ATP + 844 H2O → pmet_HMR_5261  (lysosome)
   Genes: CTSA or CTSG or LGMN or CTSZ or CTSH or CTSC or CTSD or NAPSA or CTSL or CTSV or CTSK or CTSS or CTSB or TPP1 or CTSW or CTSF or CTSE or CTSO

40. (No1)
   1.5632e-07 prot_P10619 [extracellular] + pmet_HMR_5261 [lysosome] → 422 ADP [lysosome] + 34 alanine [lysosome] + 16 arginine [lysosome] + 19 asparagine [lysosome] + 25 aspartate [lysosome] + 3 cysteine [lysosome] + 29 glutamate [lysosome] + 17 glutamine [lysosome] + 16 glycine [lysosome] + 434 H+ [lysosome] + 9 histidine [lysosome] + 20 isoleucine [lysosome] + 59 leucine [lysosome] + 26 lysine [lysosome] + 14 methionine [lysosome] + 25 phenylalanine [lysosome] + 422 Pi [lysosome] + 16 proline [lysosome] + 30 serine [lysosome] + 29 threonine [lysosome] + 3 tryptophan [lysosome] + 9 tyrosine [lysosome] + 24 valine [lysosome]
   Genes: CTSA

41. (No2)
   2.7778e-06 prot_P08311 [extracellular] + pmet_HMR_5261 [lysosome] → 422 ADP [lysosome] + 34 alanine [lysosome] + 16 arginine [lysosome] + 19 asparagine [lysosome] + 25 aspartate [lysosome] + 3 cysteine [lysosome] + 29 glutamate [lysosome] + 17 glutamine [lysosome] + 16 glycine [lysosome] + 434 H+ [lysosome] + 9 histidine [lysosome] + 20 isoleucine [lysosome] + 59 leucine [lysosome] + 26 lysine [lysosome] + 14 methionine [lysosome] + 25 phenylalanine [lysosome] + 422 Pi [lysosome] + 16 proline [lysosome] + 30 serine [lysosome] + 29 threonine [lysosome] + 3 tryptophan [lysosome] + 9 tyrosine [lysosome] + 24 valine [lysosome]
   Genes: CTSG

42. (No3)
   6.0386e-06 prot_Q99538 [extracellular] + pmet_HMR_5261 [lysosome] → 422 ADP [lysosome] + 34 alanine [lysosome] + 16 arginine [lysosome] + 19 asparagine [lysosome] + 25 aspartate [lysosome] + 3 cysteine [lysosome] + 29 glutamate [lysosome] + 17 glutamine [lysosome] + 16 glycine [lysosome] + 434 H+ [lysosome] + 9 histidine [lysosome] + 20 isoleucine [lysosome] + 59 leucine [lysosome] + 26 lysine [lysosome] + 14 methionine [lysosome] + 25 phenylalanine [lysosome] + 422 Pi [lysosome] + 16 proline [lysosome] + 30 serine [lysosome] + 29 threonine [lysosome] + 3 tryptophan [lysosome] + 9 tyrosine [lysosome] + 24 valine [lysosome]
   Genes: LGMN

43. (No4)
   4.5687e-05 prot_Q9UBR2 [extracellular] + pmet_HMR_5261 [lysosome] → 422 ADP [lysosome] + 34 alanine [lysosome] + 16 arginine [lysosome] + 19 asparagine [lysosome] + 25 aspartate [lysosome] + 3 cysteine [lysosome] + 29 glutamate [lysosome] + 17 glutamine [lysosome] + 16 glycine [lysosome] + 434 H+ [lysosome] + 9 histidine [lysosome] + 20 isoleucine [lysosome] + 59 leucine [lysosome] + 26 lysine [lysosome] + 14 methionine [lysosome] + 25 phenylalanine [lysosome] + 422 Pi [lysosome] + 16 proline [lysosome] + 30 serine [lysosome] + 29 threonine [lysosome] + 3 tryptophan [lysosome] + 9 tyrosine [lysosome] + 24 valine [lysosome]
   Genes: CTSZ

44. (No5)
   0.00010979 prot_P09668 [extracellular] + pmet_HMR_5261 [lysosome] → 422 ADP [lysosome] + 34 alanine [lysosome] + 16 arginine [lysosome] + 19 asparagine [lysosome] + 25 aspartate [lysosome] + 3 cysteine [lysosome] + 29 glutamate [lysosome] + 17 glutamine [lysosome] + 16 glycine [lysosome] + 434 H+ [lysosome] + 9 histidine [lysosome] + 20 isoleucine [lysosome] + 59 leucine [lysosome] + 26 lysine [lysosome] + 14 methionine [lysosome] + 25 phenylalanine [lysosome] + 422 Pi [lysosome] + 16 proline [lysosome] + 30 serine [lysosome] + 29 threonine [lysosome] + 3 tryptophan [lysosome] + 9 tyrosine [lysosome] + 24 valine [lysosome]
   Genes: CTSH

45. (No6)
   9.4805e-07 prot_P53634 [extracellular] + pmet_HMR_5261 [lysosome] → 422 ADP [lysosome] + 34 alanine [lysosome] + 16 arginine [lysosome] + 19 asparagine [lysosome] + 25 aspartate [lysosome] + 3 cysteine [lysosome] + 29 glutamate [lysosome] + 17 glutamine [lysosome] + 16 glycine [lysosome] + 434 H+ [lysosome] + 9 histidine [lysosome] + 20 isoleucine [lysosome] + 59 leucine [lysosome] + 26 lysine [lysosome] + 14 methionine [lysosome] + 25 phenylalanine [lysosome] + 422 Pi [lysosome] + 16 proline [lysosome] + 30 serine [lysosome] + 29 threonine [lysosome] + 3 tryptophan [lysosome] + 9 tyrosine [lysosome] + 24 valine [lysosome]
   Genes: CTSC

46. (No7)
   8.8464e-06 prot_P07339 [extracellular] + pmet_HMR_5261 [lysosome] → 422 ADP [lysosome] + 34 alanine [lysosome] + 16 arginine [lysosome] + 19 asparagine [lysosome] + 25 aspartate [lysosome] + 3 cysteine [lysosome] + 29 glutamate [lysosome] + 17 glutamine [lysosome] + 16 glycine [lysosome] + 434 H+ [lysosome] + 9 histidine [lysosome] + 20 isoleucine [lysosome] + 59 leucine [lysosome] + 26 lysine [lysosome] + 14 methionine [lysosome] + 25 phenylalanine [lysosome] + 422 Pi [lysosome] + 16 proline [lysosome] + 30 serine [lysosome] + 29 threonine [lysosome] + 3 tryptophan [lysosome] + 9 tyrosine [lysosome] + 24 valine [lysosome]
   Genes: CTSD

47. (No8)
   7.716e-07 prot_O96009 [extracellular] + pmet_HMR_5261 [lysosome] → 422 ADP [lysosome] + 34 alanine [lysosome] + 16 arginine [lysosome] + 19 asparagine [lysosome] + 25 aspartate [lysosome] + 3 cysteine [lysosome] + 29 glutamate [lysosome] + 17 glutamine [lysosome] + 16 glycine [lysosome] + 434 H+ [lysosome] + 9 histidine [lysosome] + 20 isoleucine [lysosome] + 59 leucine [lysosome] + 26 lysine [lysosome] + 14 methionine [lysosome] + 25 phenylalanine [lysosome] + 422 Pi [lysosome] + 16 proline [lysosome] + 30 serine [lysosome] + 29 threonine [lysosome] + 3 tryptophan [lysosome] + 9 tyrosine [lysosome] + 24 valine [lysosome]
   Genes: NAPSA

48. (No9)
   5.5556e-06 prot_P07711 [extracellular] + pmet_HMR_5261 [lysosome] → 422 ADP [lysosome] + 34 alanine [lysosome] + 16 arginine [lysosome] + 19 asparagine [lysosome] + 25 aspartate [lysosome] + 3 cysteine [lysosome] + 29 glutamate [lysosome] + 17 glutamine [lysosome] + 16 glycine [lysosome] + 434 H+ [lysosome] + 9 histidine [lysosome] + 20 isoleucine [lysosome] + 59 leucine [lysosome] + 26 lysine [lysosome] + 14 methionine [lysosome] + 25 phenylalanine [lysosome] + 422 Pi [lysosome] + 16 proline [lysosome] + 30 serine [lysosome] + 29 threonine [lysosome] + 3 tryptophan [lysosome] + 9 tyrosine [lysosome] + 24 valine [lysosome]
   Genes: CTSL

49. (No10)
   1.7806e-06 prot_O60911 [extracellular] + pmet_HMR_5261 [lysosome] → 422 ADP [lysosome] + 34 alanine [lysosome] + 16 arginine [lysosome] + 19 asparagine [lysosome] + 25 aspartate [lysosome] + 3 cysteine [lysosome] + 29 glutamate [lysosome] + 17 glutamine [lysosome] + 16 glycine [lysosome] + 434 H+ [lysosome] + 9 histidine [lysosome] + 20 isoleucine [lysosome] + 59 leucine [lysosome] + 26 lysine [lysosome] + 14 methionine [lysosome] + 25 phenylalanine [lysosome] + 422 Pi [lysosome] + 16 proline [lysosome] + 30 serine [lysosome] + 29 threonine [lysosome] + 3 tryptophan [lysosome] + 9 tyrosine [lysosome] + 24 valine [lysosome]
   Genes: CTSV

50. (No11)
   3.0525e-06 prot_P43235 [extracellular] + pmet_HMR_5261 [lysosome] → 422 ADP [lysosome] + 34 alanine [lysosome] + 16 arginine [lysosome] + 19 asparagine [lysosome] + 25 aspartate [lysosome] + 3 cysteine [lysosome] + 29 glutamate [lysosome] + 17 glutamine [lysosome] + 16 glycine [lysosome] + 434 H+ [lysosome] + 9 histidine [lysosome] + 20 isoleucine [lysosome] + 59 leucine [lysosome] + 26 lysine [lysosome] + 14 methionine [lysosome] + 25 phenylalanine [lysosome] + 422 Pi [lysosome] + 16 proline [lysosome] + 30 serine [lysosome] + 29 threonine [lysosome] + 3 tryptophan [lysosome] + 9 tyrosine [lysosome] + 24 valine [lysosome]
   Genes: CTSK

51. (No12)
   6.3131e-06 prot_P25774 [extracellular] + pmet_HMR_5261 [lysosome] → 422 ADP [lysosome] + 34 alanine [lysosome] + 16 arginine [lysosome] + 19 asparagine [lysosome] + 25 aspartate [lysosome] + 3 cysteine [lysosome] + 29 glutamate [lysosome] + 17 glutamine [lysosome] + 16 glycine [lysosome] + 434 H+ [lysosome] + 9 histidine [lysosome] + 20 isoleucine [lysosome] + 59 leucine [lysosome] + 26 lysine [lysosome] + 14 methionine [lysosome] + 25 phenylalanine [lysosome] + 422 Pi [lysosome] + 16 proline [lysosome] + 30 serine [lysosome] + 29 threonine [lysosome] + 3 tryptophan [lysosome] + 9 tyrosine [lysosome] + 24 valine [lysosome]
   Genes: CTSS

52. (No13)
   7.6313e-07 prot_P07858 [extracellular] + pmet_HMR_5261 [lysosome] → 422 ADP [lysosome] + 34 alanine [lysosome] + 16 arginine [lysosome] + 19 asparagine [lysosome] + 25 aspartate [lysosome] + 3 cysteine [lysosome] + 29 glutamate [lysosome] + 17 glutamine [lysosome] + 16 glycine [lysosome] + 434 H+ [lysosome] + 9 histidine [lysosome] + 20 isoleucine [lysosome] + 59 leucine [lysosome] + 26 lysine [lysosome] + 14 methionine [lysosome] + 25 phenylalanine [lysosome] + 422 Pi [lysosome] + 16 proline [lysosome] + 30 serine [lysosome] + 29 threonine [lysosome] + 3 tryptophan [lysosome] + 9 tyrosine [lysosome] + 24 valine [lysosome]
   Genes: CTSB

53. (No14)
   6.6677e-06 prot_O14773 [extracellular] + pmet_HMR_5261 [lysosome] → 422 ADP [lysosome] + 34 alanine [lysosome] + 16 arginine [lysosome] + 19 asparagine [lysosome] + 25 aspartate [lysosome] + 3 cysteine [lysosome] + 29 glutamate [lysosome] + 17 glutamine [lysosome] + 16 glycine [lysosome] + 434 H+ [lysosome] + 9 histidine [lysosome] + 20 isoleucine [lysosome] + 59 leucine [lysosome] + 26 lysine [lysosome] + 14 methionine [lysosome] + 25 phenylalanine [lysosome] + 422 Pi [lysosome] + 16 proline [lysosome] + 30 serine [lysosome] + 29 threonine [lysosome] + 3 tryptophan [lysosome] + 9 tyrosine [lysosome] + 24 valine [lysosome]
   Genes: TPP1

54. (No15)
   7.6313e-07 prot_P56202 [extracellular] + pmet_HMR_5261 [lysosome] → 422 ADP [lysosome] + 34 alanine [lysosome] + 16 arginine [lysosome] + 19 asparagine [lysosome] + 25 aspartate [lysosome] + 3 cysteine [lysosome] + 29 glutamate [lysosome] + 17 glutamine [lysosome] + 16 glycine [lysosome] + 434 H+ [lysosome] + 9 histidine [lysosome] + 20 isoleucine [lysosome] + 59 leucine [lysosome] + 26 lysine [lysosome] + 14 methionine [lysosome] + 25 phenylalanine [lysosome] + 422 Pi [lysosome] + 16 proline [lysosome] + 30 serine [lysosome] + 29 threonine [lysosome] + 3 tryptophan [lysosome] + 9 tyrosine [lysosome] + 24 valine [lysosome]
   Genes: CTSW

55. (No16)
   9.5785e-05 prot_Q9UBX1 [extracellular] + pmet_HMR_5261 [lysosome] → 422 ADP [lysosome] + 34 alanine [lysosome] + 16 arginine [lysosome] + 19 asparagine [lysosome] + 25 aspartate [lysosome] + 3 cysteine [lysosome] + 29 glutamate [lysosome] + 17 glutamine [lysosome] + 16 glycine [lysosome] + 434 H+ [lysosome] + 9 histidine [lysosome] + 20 isoleucine [lysosome] + 59 leucine [lysosome] + 26 lysine [lysosome] + 14 methionine [lysosome] + 25 phenylalanine [lysosome] + 422 Pi [lysosome] + 16 proline [lysosome] + 30 serine [lysosome] + 29 threonine [lysosome] + 3 tryptophan [lysosome] + 9 tyrosine [lysosome] + 24 valine [lysosome]
   Genes: CTSF

56. (No17)
   7.716e-07 prot_P14091 [extracellular] + pmet_HMR_5261 [lysosome] → 422 ADP [lysosome] + 34 alanine [lysosome] + 16 arginine [lysosome] + 19 asparagine [lysosome] + 25 aspartate [lysosome] + 3 cysteine [lysosome] + 29 glutamate [lysosome] + 17 glutamine [lysosome] + 16 glycine [lysosome] + 434 H+ [lysosome] + 9 histidine [lysosome] + 20 isoleucine [lysosome] + 59 leucine [lysosome] + 26 lysine [lysosome] + 14 methionine [lysosome] + 25 phenylalanine [lysosome] + 422 Pi [lysosome] + 16 proline [lysosome] + 30 serine [lysosome] + 29 threonine [lysosome] + 3 tryptophan [lysosome] + 9 tyrosine [lysosome] + 24 valine [lysosome]
   Genes: CTSE

57. (No18)
   7.6313e-07 prot_P43234 [extracellular] + pmet_HMR_5261 [lysosome] → 422 ADP [lysosome] + 34 alanine [lysosome] + 16 arginine [lysosome] + 19 asparagine [lysosome] + 25 aspartate [lysosome] + 3 cysteine [lysosome] + 29 glutamate [lysosome] + 17 glutamine [lysosome] + 16 glycine [lysosome] + 434 H+ [lysosome] + 9 histidine [lysosome] + 20 isoleucine [lysosome] + 59 leucine [lysosome] + 26 lysine [lysosome] + 14 methionine [lysosome] + 25 phenylalanine [lysosome] + 422 Pi [lysosome] + 16 proline [lysosome] + 30 serine [lysosome] + 29 threonine [lysosome] + 3 tryptophan [lysosome] + 9 tyrosine [lysosome] + 24 valine [lysosome]
   Genes: CTSO

58. (arm)
   antitrypsin + 417 ATP + 834 H2O → pmet_HMR_5263  (lysosome)
   Genes: CTSA or CTSG or LGMN or CTSZ or CTSH or CTSC or CTSD or NAPSA or CTSL or CTSV or CTSK or CTSS or CTSB or TPP1 or CTSW or CTSF or CTSE or CTSO

59. (No1)
   1.5632e-07 prot_P10619 [extracellular] + pmet_HMR_5263 [lysosome] → 417 ADP [lysosome] + 26 alanine [lysosome] + 7 arginine [lysosome] + 19 asparagine [lysosome] + 24 aspartate [lysosome] + 3 cysteine [lysosome] + 32 glutamate [lysosome] + 18 glutamine [lysosome] + 24 glycine [lysosome] + 432 H+ [lysosome] + 13 histidine [lysosome] + 20 isoleucine [lysosome] + 51 leucine [lysosome] + 34 lysine [lysosome] + 10 methionine [lysosome] + 27 phenylalanine [lysosome] + 417 Pi [lysosome] + 19 proline [lysosome] + 25 serine [lysosome] + 30 threonine [lysosome] + 3 tryptophan [lysosome] + 6 tyrosine [lysosome] + 27 valine [lysosome]
   Genes: CTSA

60. (No2)
   2.7778e-06 prot_P08311 [extracellular] + pmet_HMR_5263 [lysosome] → 417 ADP [lysosome] + 26 alanine [lysosome] + 7 arginine [lysosome] + 19 asparagine [lysosome] + 24 aspartate [lysosome] + 3 cysteine [lysosome] + 32 glutamate [lysosome] + 18 glutamine [lysosome] + 24 glycine [lysosome] + 432 H+ [lysosome] + 13 histidine [lysosome] + 20 isoleucine [lysosome] + 51 leucine [lysosome] + 34 lysine [lysosome] + 10 methionine [lysosome] + 27 phenylalanine [lysosome] + 417 Pi [lysosome] + 19 proline [lysosome] + 25 serine [lysosome] + 30 threonine [lysosome] + 3 tryptophan [lysosome] + 6 tyrosine [lysosome] + 27 valine [lysosome]
   Genes: CTSG

61. (No3)
   6.0386e-06 prot_Q99538 [extracellular] + pmet_HMR_5263 [lysosome] → 417 ADP [lysosome] + 26 alanine [lysosome] + 7 arginine [lysosome] + 19 asparagine [lysosome] + 24 aspartate [lysosome] + 3 cysteine [lysosome] + 32 glutamate [lysosome] + 18 glutamine [lysosome] + 24 glycine [lysosome] + 432 H+ [lysosome] + 13 histidine [lysosome] + 20 isoleucine [lysosome] + 51 leucine [lysosome] + 34 lysine [lysosome] + 10 methionine [lysosome] + 27 phenylalanine [lysosome] + 417 Pi [lysosome] + 19 proline [lysosome] + 25 serine [lysosome] + 30 threonine [lysosome] + 3 tryptophan [lysosome] + 6 tyrosine [lysosome] + 27 valine [lysosome]
   Genes: LGMN

62. (No4)
   4.5687e-05 prot_Q9UBR2 [extracellular] + pmet_HMR_5263 [lysosome] → 417 ADP [lysosome] + 26 alanine [lysosome] + 7 arginine [lysosome] + 19 asparagine [lysosome] + 24 aspartate [lysosome] + 3 cysteine [lysosome] + 32 glutamate [lysosome] + 18 glutamine [lysosome] + 24 glycine [lysosome] + 432 H+ [lysosome] + 13 histidine [lysosome] + 20 isoleucine [lysosome] + 51 leucine [lysosome] + 34 lysine [lysosome] + 10 methionine [lysosome] + 27 phenylalanine [lysosome] + 417 Pi [lysosome] + 19 proline [lysosome] + 25 serine [lysosome] + 30 threonine [lysosome] + 3 tryptophan [lysosome] + 6 tyrosine [lysosome] + 27 valine [lysosome]
   Genes: CTSZ

Subsystem: Protein degradation